Vitamin B6 metabolism in Corynebacterium pseudotuberculosis 258
Subsystem of Path2Models BMID000000142636, a genome-scale metabolic model of Corynebacterium pseudotuberculosis 258. It holds 9 reactions and 5 genes.
The model assigns no subsystems; reactions are grouped by the KEGG pathway of their KEGG reaction, so a group may be only a fragment of its pathway. Arrows are two-way because the pipeline did not curate directions.

reaction | equation | compartment | EC | gene rule | PMID
ATP:pyridoxal 5'-phosphotransferase | H(+) + pyridoxamine 5'-phosphate(1-) + ADP ⇌ ATP + pyridoxaminium(1+) | intracellular | 2.7.1.35 | Cp258_1529 | -
pyridoxamine-5'-phosphate phosphohydrolase | H2O + pyridoxamine 5'-phosphate(1-) ⇌ pyridoxaminium(1+) + phosphate | intracellular | 3.1.3.74 | Cp258_1529 | -
ATP:pyridoxine 5'-phosphotransferase | H(+) + pyridoxine 5'-phosphate(2-) + ADP ⇌ ATP + pyridoxine | intracellular | 2.7.1.-, 2.7.1.35 | Cp258_1529 | -
pyridoxine-5'-phosphate phosphohydrolase | H2O + pyridoxine 5'-phosphate(2-) ⇌ pyridoxine + phosphate | intracellular | 3.1.3.74 | Cp258_1529 | -
O-Phospho-4-hydroxy-L-threonine phospho-lyase (adding water) | H2O + 4-(phosphonooxy)-L-threonine ⇌ 4-hydroxy-L-threonine + phosphate | intracellular | 4.2.3.1 | Cp258_1481 | -
O-Phospho-4-hydroxy-L-threonine:2-oxoglutarate aminotransferase | 2-oxoglutarate + 4-(phosphonooxy)-L-threonine ⇌ (R)-3-hydroxy-2-oxo-4-(phosphonatoooxy)butanoate + L-glutamate | intracellular | 2.6.1.52 | Cp258_0609 | -
Pyridoxal 5-phosphate synthase | H(+) + pyridoxal 5'-phosphate + 3 H2O + L-glutamate + phosphate ⇌ D-ribulose 5-phosphate(2-) + L-glutamine zwitterion + D-glyceraldehyde 3-phosphate | intracellular | 4.3.3.6 | Cp258_0142 or Cp258_0141 | -
ATP:pyridoxal 5'-phosphotransferase | H(+) + pyridoxal 5'-phosphate + ADP ⇌ ATP + pyridoxal | intracellular | 2.7.1.35 | Cp258_1529 | -
pyridoxal-5'-phosphate phosphohydrolase | pyridoxal + phosphate ⇌ pyridoxal 5'-phosphate + H2O | intracellular | 3.1.3.74 | Cp258_1529 | -

Genes: Cp258_0142, Cp258_0141, Cp258_1529, Cp258_1481, Cp258_0609